Sphingolipid metabolism in Homo sapiens
Subsystem of SYNPD (opencobra/COBRA.papers), a genome-scale metabolic model of Homo sapiens. It holds 37 reactions and 103 genes.

reaction | equation | compartment | EC | gene rule | PMID
GALC: Galactocerebrosidase | H2O + D-Galactosyl-N-Acylsphingosine -> N-Acylsphingosine + D-Galactose | lysosome | 3.2.1.46 | GALC | 7601472
ASAH1: N-Acylsphingosine Amidohydrolase | H2O + N-Acylsphingosine -> R Total + Sphingosine | lysosome | 3.5.1.23 | ASAH1 or ASAH1 | 8955159
SBPP1er: Sphingoid Base-Phosphate Phosphatase (Sphinganine 1-Phosphatase), Endoplasmic Reticulum | H2O + (2S,3R)-2-Azaniumyl-3-Hydroxyoctadecyl Phosphate -> Orthophosphate + Sphinganine | endoplasmic reticulum | 3.1.6.4 | SGPP1 | 12815058
r0787: 3-Sn-Phosphatidate Phosphohydrolase Sphingolipid Metabolism | H2O + (2S,3R)-2-Azaniumyl-3-Hydroxyoctadecyl Phosphate -> Orthophosphate + Sphinganine | cytosol | 3.1.3.4 | PLPP1 or SGPP1 or PLPP2 or PLPP3 or SGPP2 | 7575445
DSAT: Dihydrosphingosine N-Acyltransferase | Sphinganine + R Total Coenzyme A -> H+ + CoA + Dihydroceramide | cytosol | 4.1.1.33 | - | -
DHCRD1: Dihydroceramide Desaturase | NADP+ + Dihydroceramide -> H+ + NADPH + N-Acylsphingosine | cytosol | - | DEGS1 or DEGS1 or DEGS2 | 9188692
CERK: Ceramide Kinase | ATP + N-Acylsphingosine -> H+ + ADP + Ceramide 1-Phosphate | cytosol | 2.7.1.138 | CERK or CERK | 11956206
HMR_0767: Phosphatidate Phosphatase | H2O + Ceramide 1-Phosphate -> Orthophosphate + N-Acylsphingosine | cytosol | 3.1.3.4 | PLPP1 or LPIN2 or PLPPR2 or PLPPR4 or PLPPR3 or LPIN3 or LPIN1 or PLPP2 or PLPP5 or PLPP3 or PLPP4 | 8403799
SMS: Sphingomyelin Synthase (Homo Sapiens) | Phosphatidylcholine + N-Acylsphingosine -> Diglyceride + Sphingomyelin | cytosol | 3.2.1.18 | SGMS1 | 14685263
HMR_0795: Sphingomyelin Phosphodiesterase | H2O + Sphingomyelin -> H+ + N-Acylsphingosine + Choline Phosphate | cytosol | 3.1.4.12 | SMPD3 or SMPD2 or SMPD4 or SMPD1 or ENPP7 | 10823942, 12885774, 37279
r0789: S-Adenosyl-L-Methionine:Phosphodimethylethanolamine N-Methyltransferase | S-Adenosyl-L-Methionine + Phosphodimethylethanolamine <-> S-Adenosyl-L-Homocysteine + Choline Phosphate | cytosol | 2.1.1.103 | - | 2403362
r0788: S-Adenosyl-L-Methionine:Methylethanolamine Phosphate N-Methyltransferase | S-Adenosyl-L-Methionine + N-Methylethanolaminium Phosphate <-> 2 H+ + S-Adenosyl-L-Homocysteine + Phosphodimethylethanolamine | cytosol | 2.1.1.103 | - | 2403362
CRMte: Ceramide Diffusion | N-Acylsphingosine [extracellular space] <-> N-Acylsphingosine [cytosol] | several | - | - | -
HMR_0758: Sphingosine N-Acyltransferase | H+ + CoA + N-Acylsphingosine -> Sphingosine + Acyl Coenzyme A-Ld-Sm-Pool | cytosol | 2.3.1.24 | CERS4 or CERS5 or CERS2 or CERS3 or CERS6 or CERS1 | 17713573, 1317856, 9655376
HMR_0750: Sphingosine N-Acyltransferase | Sphinganine + Acyl Coenzyme A-Ld-Sm-Pool -> H+ + CoA + Dihydroceramide | cytosol | 2.3.1.24 | CERS4 or CERS5 or CERS2 or CERS3 or CERS6 or CERS1 | 16793762, 16100120, 18165233, 1317856, 9655376
DHCRD2: Dihydroceramide Desaturase | Dihydroceramide + FAD -> N-Acylsphingosine + FADH2 | cytosol | - | DEGS1 or DEGS1 or DEGS2 | 9188692
HMR_0761: Ceramide Glucosyltransferase | N-Acylsphingosine + Uridine-5'-Diphosphate-Glucose -> H+ + Uridine Diphosphate + D-Glucosyl-N-Acylsphingosine | cytosol | 2.4.1.80 | UGCG | 10856719
GBA: Glucosylceramidase | H2O + D-Glucosyl-N-Acylsphingosine -> D-Glucose + N-Acylsphingosine | cytosol | 3.2.1.45 | GBA2 | 15982918
HMR_0753: Ceramidase | H2O + H+ + Dihydroceramide <-> Sphinganine + Fatty-Acid-Ld-Sm-Pool | cytosol | 3.5.1.23 | ACER3 or ASAH1 or ACER1 or ACER2 or ASAH2 | 12133002, 4475632, 5810070
SPHK21c: Sphingosine Kinase 2 | ATP + Sphingosine -> H+ + ADP + Sphingosine 1-Phosphate | cytosol | 2.7.1.91 | SPHK2 or SPHK1 | 10751414
r0786: Sphinganine-1-Phosphate Palmitaldehyde-Lyase Sphingolipid Metabolism | Sphingosine 1-Phosphate -> Ethanolamine Phosphate + Hexadecenal | cytosol | 4.1.2.27 | SGPL1 | 11018465, 2061324, 5432798
r1457: Hexadecanal:NADP+ Delta2-Oxidoreductase | H+ + NADPH + Hexadecenal -> NADP+ + Hexadecanal | cytosol | 1.3.1.27 | - | -
HMR_0775: Phosphatidate Phosphatase | H2O + Sphingosine 1-Phosphate -> Orthophosphate + Sphingosine | cytosol | 3.1.3.4 | PLPP1 or LPIN2 or LPIN1 or LPIN3 or PLPP2 or PLPP3 | 9705349
BGAL1e: Beta-Galactosidase, Plasma Membrane | H2O + Galactosyl Glucosyl Ceramide -> D-Galactose + D-Glucosyl-N-Acylsphingosine | extracellular space | - | GLB1 | -
GBA2e: Beta-Glucosidase, Plasma Membrane (Gba2) | H2O + D-Glucosyl-N-Acylsphingosine -> D-Glucose + N-Acylsphingosine | extracellular space | - | GBA2 | -
SMS21e: Sphingomyelin Synthase 2 | Phosphatidylcholine + N-Acylsphingosine -> Diglyceride + Sphingomyelin | extracellular space | - | SGMS2 | -
BGAL1l: Beta-Galactosidase, Lysosomal | H2O + Ganglioside Gm1 -> D-Galactose + N-Acetyl-Beta-D-Galactosaminyl-(1->4)-[Alpha-N-Acetylneuraminosyl-(2->3)]-Beta-D-Galactosyl-Beta-D-Glucosyl-(1<->1)-Ceramide Anion | lysosome | - | (CTSA) and (GLB1) and (GALNS) and (NEU1) and (PSAP) or (CTSA) and (GLB1) and (GALNS) and (NEU1) and (GM2A) or (CTSA) and (GLB1) and (PSAP) or (CTSA) and (GLB1) and (GM2A) | -
HEXA1l: Hexosaminidase A, Lysosomal | H2O + N-Acetyl-Beta-D-Galactosaminyl-(1->4)-[Alpha-N-Acetylneuraminosyl-(2->3)]-Beta-D-Galactosyl-Beta-D-Glucosyl-(1<->1)-Ceramide Anion -> N-Acetyl-D-Galactosamine + Alpha-N-Acetylneuraminosyl-(2->3)-Beta-D-Galactosyl-(1->4)-Beta-D-Glucosylceramide | lysosome | - | HEXA and HEXB and GM2A | -
NEU11l: Sialidase, Lysosomal (Neu1) | H2O + Alpha-N-Acetylneuraminosyl-(2->3)-Beta-D-Galactosyl-(1->4)-Beta-D-Glucosylceramide -> N-Acetylneuraminate + Galactosyl Glucosyl Ceramide | lysosome | - | GLB1 and NEU1 and CTSA and GALNS | -
GLB1: Beta-Galactosidase | H2O + Galactosyl Glucosyl Ceramide -> D-Galactose + D-Glucosyl-N-Acylsphingosine | lysosome | 3.2.1.23 | (CTSA and GLB1 and GALNS and NEU1) or (CTSA and GLB1) | 11550799, 1755850, 1794986, 1953646, 2111707, 3143362, 39554, 7213753, 7575473, 8985184, 9020182, 9054950
GBAl: Glucosylceramidase | H2O + D-Glucosyl-N-Acylsphingosine -> N-Acylsphingosine + D-Glucose | lysosome | 3.2.1.45 | GBA1 or GBA1 or GBA1 or GBA1 or GBA1 | 11933202, 12667141
NEU21: Sialidase, Cytosol (Neu2) | H2O + N-Acetylneuraminosyl-D-Galactosyl-N-Acetyl-D-Galactosaminyl-(N-Acetylneuraminosyl)-D-Galactosyl-D-Glucosylceramide Dianion -> N-Acetylneuraminate + Ganglioside Gm1 | cytosol | - | NEU2 | -
NEU24: Sialidase, Cytosol (Neu2) | H2O + Ganglioside Gm1 -> N-Acetylneuraminate + Gibberellin A1 | cytosol | - | NEU2 | -
NEU22: Sialidase, Cytosol (Neu2) | H2O + Gd1B -> N-Acetylneuraminate + Ganglioside Gm1 | cytosol | - | NEU2 | -
NEU25: Sialidase, Cytosol (Neu2) | H2O + N-Acetyl-Beta-D-Galactosaminyl-(1->4)-[Alpha-N-Acetylneuraminosyl-(2->3)]-Beta-D-Galactosyl-Beta-D-Glucosyl-(1<->1)-Ceramide Anion -> N-Acetylneuraminate + Gibberellin A2 | cytosol | - | NEU2 | -
SMS1S2: Sphingomyelin Synthase 1 Or Sphingomyelin Synthase 2 | N-Acylsphingosine + Phosphatidylcholine -> Sphingomyelin + Diglyceride | Golgi apparatus | - | SGMS2 or SGMS1 | -
HMR_0765: HMR 0765 | D-Glucosyl-N-Acylsphingosine + Uridine-5'-Diphosphate-D-Galactose -> H+ + Uridine Diphosphate + Galactosyl Glucosyl Ceramide | endoplasmic reticulum | 2.4.1.- | GLT8D1 or B4GALT7 or PIGV or PIGB or POMGNT1 or B4GALT1 or UGGT2 or GALNTL5 or GALNT7 or B4GALT2 or A4GNT or B4GALT6 or PIGZ or GLT8D2 or B4GALT4 or GCNT7 or STT3A or UGGT1 or B4GALNT3 or PIGM or OGT or GBGT1 or B3GNT7 or B4GALT5 or B4GALT3 or B3GALT2 or B3GALNT2 or POGLUT1 or STT3B or B4GALNT2 or MGAT5B or B3GNT2 or B3GALT1 or FUT9 or POFUT3 or QTGAL or B3GNT4 or B3GNT5 or B3GNT8 or B3GNT3 or FUT7 or B4GALNT4 or B3GALT5 or B3GLCT or ALG1L1P or FUT4 or POFUT4 or B3GNT6 or GLT6D1 or MGAT4D or GCNT2P1 or B3GNT9 or ALG1L2 | 10856719